One subsystem of Fig3A_workspace (cristalzucsd/Achromobacter_xylosoxidans), a genome-scale metabolic model of Achromobacter: 1 reaction.

Boundary reactions, extracellular space, leaves the system: Hydroxylamine.

Subsystem: Extracellular exchange reaction